Cofactor and Prosthetic Group Biosynthesis in Flavobacterium psychrophilum JIP02/86
Subsystem of No description (dengxiao01/model_contorl), a genome-scale metabolic model of Flavobacterium psychrophilum JIP02/86. It holds 13 reactions and 12 genes.
The model file names no subsystems; reactions are grouped by the subsystem or pathway that their identifiers have in BiGG, VMH, KEGG or MetaCyc, so a group may be only a fragment of its pathway.

1. mnxr101882, EC 2.7.1.23
   H(+) + ADP + NADP(+) ⇌ ATP + NAD(+)  (generic compartment 1)
   Genes: nadK;FP2093

2. mnxr102169, EC 2.6.1.52
   (R)-3-hydroxy-2-oxo-4-phosphooxybutanoate + L-glutamate ⇌ 2-oxoglutarate + 4-(phosphooxy)-L-threonine  (generic compartment 1)
   Genes: serC;FP0640

3. mnxr146404, EC 2.2.1.9
   CO2 + 5-enolpyruvoyl-6-hydroxy-2-succinyl-cyclohex-3-ene-1-carboxylate ⇌ H(+) + 2-oxoglutarate + isochorismate  (generic compartment 1)
   Genes: menD;FP1676

4. mnxr102438, EC 1.4.3.5
   pyridoxal 5'-phosphate + H2O2 ⇌ pyridoxine 5'-phosphate + O2  (generic compartment 1)
   Genes: pdxH;FP1704

5. mnxr103050, EC 2.7.1.33
   H(+) + ADP + (R)-4'-phosphopantothenate ⇌ ATP + (R)-pantothenate  (generic compartment 1)
   Genes: coaX;FP2434

6. mnxr102345, EC 6.3.2.1
   diphosphate + H(+) + AMP + (R)-pantothenate ⇌ beta-alanine + ATP + (R)-pantoate  (generic compartment 1)
   Genes: panC;FP0108

7. mnxr96077, EC 4.1.1.11, 4.1.1.15
   L-aspartate + H(+) ⇌ CO2 + beta-alanine  (generic compartment 1)
   Genes: panD;FP0107

8. mnxr105140, EC 4.1.1.37
   4 CO2 + coproporphyrinogen III ⇌ 4 H(+) + uroporphyrinogen III  (generic compartment 1)
   Genes: hemE;FP0041

9. mnxr115959, EC 2.5.1.-, 2.5.1.141
   (2E,6E)-farnesyl diphosphate + heme b + H2O ⇌ Fe(II)-heme o + diphosphate  (generic compartment 1)
   Genes: ctaB;FP2106

10. mnxr183276, EC 4.3.99.3
   H(+) + 6-carboxy-5,6,7,8-tetrahydropterin ⇌ NH4(+) + 7-carboxy-7-deazaguanine  (generic compartment 1)
   Genes: queE;FP2200

11. mnxr103355, EC 1.4.3.5
   pyridoxal 5'-phosphate + NH4(+) + H2O2 ⇌ pyridoxamine 5'-phosphate + O2 + H2O  (generic compartment 1)
   Genes: pdxH;FP1704

12. mnxr188922, EC 2.5.1.3
   4-amino-2-methyl-5-(diphosphooxymethyl)pyrimidine + H(+) + 4-methyl-5-(2-phosphooxyethyl)-thiazole ⇌ diphosphate + thiamine phosphate  (generic compartment 1)
   Genes: thiE;FP0431

13. mnxr99850, EC 5.4.3.8
   (S)-4-amino-5-oxopentanoate ⇌ 5-aminolevulinate  (generic compartment 1)
   Genes: hemL;FP1204